AGORA2 Escherichia coli KTE43: Tetrahydrobiopterin metabolism
Organism: Escherichia coli KTE43
3 reactions and 2 genes.

1. 6, 7-Dihydropteridine Reductase, EC 1.5.1.34
   6,7-dihydrobiopterin + proton + Nicotinamide adenine dinucleotide - reduced => Nicotinamide adenine dinucleotide + 5,6,7,8-tetrahydrobiopterin  (cytosol)
   Genes: WGG_RS19885

2. GTP Cyclohydrolase I, EC 3.5.4.16
   GTP + Water => 7,8-dihydroneopterin 3-triphosphate(4-) + Formate + proton  (cytosol)
   Genes: 1169360.3.2365_1.peg

3. NADPH:6, 7-Dihydropteridine Oxidoreductase Ec:1.5.1.34
   6,7-dihydrobiopterin + proton + Nicotinamide adenine dinucleotide phosphate - reduced => Nicotinamide adenine dinucleotide phosphate + 5,6,7,8-tetrahydrobiopterin  (cytosol)
   Genes: WGG_RS19885

Genes: WGG_RS19885, 1169360.3.2365_1.peg